Results_151015_negative_control_0.25_iMM904_NADcorrected_1127_FTHFLm_YPD_g_m_n_c (tlawrence3/Tasmanian-Devil): Tyrosine, Tryptophan, and Phenylalanine Metabolism
Organism: Saccharomyces cerevisiae S288C
13 reactions and 12 genes.
The model file names no subsystems; reactions are grouped by the subsystem or pathway that their identifiers have in BiGG, VMH, KEGG or MetaCyc, so a group may be only a fragment of its pathway.

- 5 O 1 Carboxyvinyl 3 phosphoshikimate => chorismate in the cytosol. Chorismate synthase (EC 4.2.3.5), encoded by ARO2 [YGL148W].
- chorismate => Prephenate in the cytosol. Chorismate mutase (EC 5.4.99.5), encoded by ARO7 [YPR060C].
- Prephenate => 3 4 Hydroxyphenyl pyruvate + CO2 in the cytosol. Prephenate dehydrogenase (EC 1.3.1.12), no gene assigned.
- Prephenate => 3 4 Hydroxyphenyl pyruvate + CO2 in the cytosol. Prephenate dehydrogenase  NADP (EC 1.3.1.13), encoded by TYR1 [YBR166C].
- Prephenate => CO2 + Phenylpyruvate in the cytosol. Prephenate dehydratase (EC 4.2.1.51, 4.2.1.91), encoded by PHA2 [YNL316C].
- 2_Oxoglutarate + L_Phenylalanine <=> L_Glutamate + Phenylpyruvate in the cytosol. Phenylalanine transaminase (EC 2.6.1.1, 2.6.1.5, 2.6.1.57), encoded by ARO9 [YHR137W] or ARO8 [YGL202W].
- D Erythrose 4 phosphate + Phosphoenolpyruvate => 2 Dehydro 3 deoxy D arabino heptonate 7 phosphate in the cytosol. 3-deoxy-D-arabino-heptulosonate 7-phosphate synthetase (EC 2.5.1.54), encoded by ARO4 [YBR249C] or ARO3 [YDR035W].
- 2 Dehydro 3 deoxy D arabino heptonate 7 phosphate => 3_Dehydroquinate in the cytosol. 3-dehydroquinate synthase (EC 4.2.3.4), encoded by ARO1 [YDR127W].
- 3_Dehydroquinate => 3_Dehydroshikimate in the cytosol. 3-dehydroquinate dehydratase, irreversible (EC 4.2.1.10), encoded by ARO1 [YDR127W].
- D Erythrose 4 phosphate + Phosphoenolpyruvate => 2 Dehydro 3 deoxy D arabino heptonate 7 phosphate in the mitochondrion. 2 deoxy D arabino heptulosonate 7 phosphate synthetase  mitochondrial (EC 2.5.1.54), encoded by ARO3 [YDR035W].
- Shikimate => Shikimate 5 phosphate in the cytosol. Shikimate kinase (EC 2.7.1.71), encoded by ARO1 [YDR127W].
- 10_Formyltetrahydrofolate + L_Tyrosine => N Formyl L tyrosine + 5 6 7 8 Tetrahydrofolate in the cytosol. L tyrosine N formyltransferase, encoded by DIT1 [YDR403W].
- 2 N Formyl L tyrosine => N N bisformyl dityrosine in the cytosol. N formyltyrosine oxidase, encoded by DIT2 [YDR402C] and NCP1 [YHR042W].